# Metabolic pathways - Clostridium felsineum DSM 7320 (part 4 of 6)
KEGG pathway crw01100
Organism: Clostridium felsineum DSM 7320 (Prokaryotes > Bacteria > Clostridia > Clostridium)
Projected from a reference pathway through KEGG orthologs, so not all of it need apply to this organism.

## Isoleucine biosynthesis, pyruvate => 2-oxobutanoate (module M00535, partly present)
2) (R)-2-Methylmalate <=> 2-Methylmaleate. (R)-2-Methylmalate <=> 2-Methylmaleate + H2O (R03896, EC 4.2.1.35). Catalysed by 3-isopropylmalate/(R)-2-methylmalate dehydratase large subunit: dmdA; 3-isopropylmalate/(R)-2-methylmalate dehydratase small subunit: dmdB.
3) 2-Methylmaleate <=> D-erythro-3-Methylmalate. 2-Methylmaleate + H2O <=> D-erythro-3-Methylmalate (R03898, EC 4.2.1.35). Catalysed by 3-isopropylmalate/(R)-2-methylmalate dehydratase large subunit: dmdA; 3-isopropylmalate/(R)-2-methylmalate dehydratase small subunit: dmdB.
4) D-erythro-3-Methylmalate <=> 2-Oxobutanoate. 2-Oxobutanoate + CO2 + NADH + H+ <=> D-erythro-3-Methylmalate + NAD+ (R00994, EC 1.1.1.85). Catalysed by 3-isopropylmalate dehydrogenase: leuB.

## Cysteine biosynthesis, methionine => cysteine (module M00609, partly present)
1) L-Methionine <=> S-Adenosyl-L-methionine. Orthophosphate + Diphosphate + S-Adenosyl-L-methionine <=> ATP + L-Methionine + H2O (R00177, EC 2.5.1.6). Catalysed by S-adenosylmethionine synthetase: metK (CROST_037130).
2) S-Adenosyl-L-methionine <=> S-Adenosyl-L-homocysteine. Reaction R10404. No gene is listed for this step.
3) S-Adenosyl-L-homocysteine <=> S-Ribosyl-L-homocysteine. S-Adenosyl-L-homocysteine + H2O <=> S-Ribosyl-L-homocysteine + Adenine (R00194, EC 3.2.2.9). Catalysed by adenosylhomocysteine nucleosidase: mtnN (CROST_021280).
4) S-Ribosyl-L-homocysteine <=> L-Homocysteine. S-Ribosyl-L-homocysteine <=> (S)-4,5-Dihydroxypentane-2,3-dione + L-Homocysteine (R01291, EC 4.4.1.21). Catalysed by S-ribosylhomocysteine lyase: luxS (CROST_038090).
5) L-Homocysteine <=> L-Cystathionine. Reaction R10305. No gene is listed for this step.
6) L-Cystathionine <=> L-Cysteine. Reaction R01001. No gene is listed for this step.

## Pyrimidine deoxyribonucleotide biosynthesis, UDP => dTTP (module M00938, partly present)
1) UDP <=> dUDP. Reaction R02018 (nrdJ, nrdE, nrdB), as in step 7 of module M00053.
2) dUDP <=> dUTP. Reaction R02331. No gene is listed for this step.
3) dUTP <=> dUMP. dUTP + H2O <=> dUMP + Diphosphate (R02100, EC 3.6.1.23). Catalysed by dUTP diphosphatase: dut (CROST_028570).
4) dUMP <=> dTMP. dUMP + 5,10-Methylenetetrahydrofolate <=> Dihydrofolate + dTMP (R02101, EC 2.1.1.45). Catalysed by thymidylate synthase: thyA1 (CROST_009460).
5) dTMP <=> dTDP. Reaction R02094. No gene is listed for this step.
6) dTDP <=> dTTP. Reaction R02093. No gene is listed for this step.

## Acylglycerol degradation (module M00098, partly present)
1) Triacylglycerol <=> 1,2-Diacyl-sn-glycerol. Triacylglycerol + H2O <=> 1,2-Diacyl-sn-glycerol + Fatty acid (R02250, EC 3.1.1.3). Catalysed by triacylglycerol lipase: CROST_011860, CROST_015790.
2) 1,2-Diacyl-sn-glycerol <=> 1-Acylglycerol. 1,2-Diacyl-sn-glycerol + H2O <=> 1-Acylglycerol + Fatty acid (R02687, EC 3.1.1.3). Catalysed by triacylglycerol lipase: CROST_011860, CROST_015790.
3) 1-Acylglycerol <=> Glycerol. Reaction R01351. No gene is listed for this step.

## Glycogen degradation, glycogen => glucose-6P (module M00855, partly present)
1) Starch <=> D-Glucose 1-phosphate. Starch + Orthophosphate <=> Amylose + D-Glucose 1-phosphate (R02111, EC 2.4.1.1). Catalysed by glycogen phosphorylase: glgP_1 (CROST_014030), glgP_2 (CROST_021340); pullulanase: amyX (CROST_034560).
2) D-Glucose 1-phosphate <=> D-Glucose 6-phosphate (R08639, EC 5.4.2.2). Catalysed by phosphoglucomutase: pgcA (CROST_029660).

## Guanine ribonucleotide degradation, GMP => Urate (module M00959, partly present)
1) GMP <=> Guanosine. GMP + H2O <=> Guanosine + Orthophosphate (R01227, EC 3.1.3.5). Catalysed by 2',3'-cyclic-nucleotide 2'-phosphodiesterase / 3'-nucleotidase / 5'-nucleotidase: yfkN.
2) Guanosine <=> Guanine. Guanosine + Orthophosphate <=> Guanine + alpha-D-Ribose 1-phosphate (R02147, EC 2.4.2.1). Catalysed by purine-nucleoside phosphorylase: punA; purine-nucleoside/S-methyl-5'-thioadenosine phosphorylase / adenosine deaminase: rl5.
3) Guanine <=> Xanthine. Reaction R01676. No gene is listed for this step.
4) Xanthine <=> Urate. Reaction R02103 or R02107. No gene is listed for this step.

## CDP-Abe biosynthesis, Glc-1P => CDP-Abe (module M01030, partly present)
1) D-Glucose 1-phosphate <=> CDP-glucose. CTP + D-Glucose 1-phosphate <=> Diphosphate + CDP-glucose (R00956, EC 2.7.7.33). Catalysed by glucose-1-phosphate cytidylyltransferase: rfbF (CROST_020470).
2) CDP-glucose <=> CDP-4-dehydro-6-deoxy-D-glucose. CDP-glucose <=> CDP-4-dehydro-6-deoxy-D-glucose + H2O (R02426, EC 4.2.1.45). Catalysed by CDP-glucose 4,6-dehydratase: rfbG (CROST_020490).
3) CDP-4-dehydro-6-deoxy-D-glucose <=> CDP-4-dehydro-3,6-dideoxy-D-glucose. Reaction R03391 or R03392. No gene is listed for this step.
4) CDP-4-dehydro-3,6-dideoxy-D-glucose <=> CDP-abequose. Reaction R08711. No gene is listed for this step.

## Further reactions
* Hexanoyl-CoA <=> trans-Hex-2-enoyl-CoA. Hexanoyl-CoA + FAD <=> trans-Hex-2-enoyl-CoA + FADH2 (R04751, EC 1.3.8.1). Catalysed by butyryl-CoA dehydrogenase: bcd_1 (CROST_034810), bcd_2 (CROST_034990).
* 3-Oxohexanoyl-CoA <=> Butanoyl-CoA + Acetyl-CoA. Acetyl-CoA + Butanoyl-CoA <=> CoA + 3-Oxohexanoyl-CoA (R01177, EC 2.3.1.9). Catalysed by acetyl-CoA C-acetyltransferase: thlA (CROST_037340).
* Butanoyl-CoA <=> Crotonoyl-CoA. Butanoyl-CoA + FAD <=> FADH2 + Crotonoyl-CoA (R01175, EC 1.3.8.1). Catalysed by butyryl-CoA dehydrogenase: bcd_1, bcd_2.
* Crotonoyl-CoA <=> (S)-3-Hydroxybutanoyl-CoA. (S)-3-Hydroxybutanoyl-CoA <=> Crotonoyl-CoA + H2O (R03026, EC 4.2.1.150). Catalysed by short-chain-enoyl-CoA hydratase: crt_1 (CROST_035000), crt_2 (CROST_038800).
* Acetoacetyl-CoA <=> Acetyl-CoA. 2 Acetyl-CoA <=> CoA + Acetoacetyl-CoA (R00238, EC 2.3.1.9). Catalysed by acetyl-CoA C-acetyltransferase: thlA.
* 2-Hydroxymuconate <=> gamma-Oxalocrotonate (R03966, EC 5.3.2.6). Catalysed by 4-oxalocrotonate tautomerase: CROST_026090, CROST_026180.
* Acetaldehyde <=> Acetyl-CoA. Acetaldehyde + CoA + NAD+ <=> Acetyl-CoA + NADH + H+ (R00228, EC 1.2.1.10). Catalysed by acetaldehyde dehydrogenase / alcohol dehydrogenase: adhE_1 (CROST_023560), adhE_2 (CROST_046760).
* 2-Hydroxy-5-methyl-cis,cis-muconate <=> 2-Oxo-5-methyl-cis-muconate (R05389, EC 5.3.2.6). Catalysed by 4-oxalocrotonate tautomerase: CROST_026090, CROST_026180.
* 2-Oxoglutarate + Acetyl-CoA <=> (R)-2-Hydroxybutane-1,2,4-tricarboxylate. Acetyl-CoA + H2O + 2-Oxoglutarate <=> (R)-2-Hydroxybutane-1,2,4-tricarboxylate + CoA (R00271, EC 2.3.3.14). Catalysed by homocitrate synthase NifV: CROST_005400, frbC (CROST_005410).
* 2-Oxoglutarate <=> L-Glutamate. L-Glutamate + NADP+ + H2O <=> 2-Oxoglutarate + Ammonia + NADPH + H+ (R00248, EC 1.4.1.13). Catalysed by glutamate synthase (NADPH) large chain: gltB (CROST_021430); glutamate synthase (NADPH) small chain: gltD_1 (CROST_009980), gltD_2 (CROST_021440).
* 5'-Methylthioadenosine <=> 5-Methylthio-D-ribose. 5'-Methylthioadenosine + H2O <=> Adenine + 5-Methylthio-D-ribose (R01401, EC 3.2.2.9). Catalysed by adenosylhomocysteine nucleosidase: mtnN.
* 5'-Methylthioadenosine <=> S-Methyl-5-thio-D-ribose 1-phosphate. 5'-Methylthioadenosine + Orthophosphate <=> Adenine + S-Methyl-5-thio-D-ribose 1-phosphate (R01402, EC 2.4.2.28). Catalysed by purine-nucleoside/S-methyl-5'-thioadenosine phosphorylase / adenosine deaminase: rl5.
* trans-Anhydromevalonate 5-phosphate <=> Isopentenyl phosphate. trans-Anhydromevalonate 5-phosphate <=> Isopentenyl phosphate + CO2 (R12895, EC 4.1.1.126). Catalysed by flavin prenyltransferase: ubiX (CROST_027720).
* 5-Aminopentanoate <=> 5-Oxopentanoate. 5-Aminopentanoate + 2-Oxoglutarate <=> 5-Oxopentanoate + L-Glutamate (R02274, EC 2.6.1.48). Catalysed by 4-aminobutyrate aminotransferase / (S)-3-amino-2-methylpropionate transaminase / 5-aminovalerate transaminase: gabT_2 (CROST_028520).
* L-Lysine <=> D-Lysine (R00460, EC 5.1.1.10). Catalysed by amino-acid racemase: ygeA (CROST_031920).
* Hydroxypyruvate <=> D-Glycerate. D-Glycerate + NAD+ <=> Hydroxypyruvate + NADH + H+ (R01388, EC 1.1.1.29). Catalysed by glycerate dehydrogenase: hpr (CROST_038120).
* D-Glycerate <=> 2-Phospho-D-glycerate. D-Glycerate + ATP <=> 2-Phospho-D-glycerate + ADP (R08572, EC 2.7.1.165). Catalysed by glycerate 2-kinase: garK (CROST_036910).
* alpha-D-Glucose 6-phosphate <=> beta-D-Glucose 6-phosphate (R02739, EC 5.3.1.9). Catalysed by glucose-6-phosphate isomerase: pgi.
* 2-Phosphoglycolate <=> Glycolate. 2-Phosphoglycolate + H2O <=> Glycolate + Orthophosphate (R01334, EC 3.1.3.18). Catalysed by phosphoglycolate phosphatase: CROST_007560.
* L-Prolyl-[pcp] <=> Pyrrole-2-carbonyl-[pcp]. L-Prolyl-[pcp] + 2 Electron-transferring flavoprotein <=> Pyrrole-2-carbonyl-[pcp] + 2 Reduced electron-transferring flavoprotein (R06747, EC 1.3.8.14). Catalysed by L-prolyl-PCP dehydrogenase: acdA (CROST_036530), pigA (CROST_042510).
* Uridine <=> alpha-D-Ribose 1-phosphate. Uridine + Orthophosphate <=> Uracil + alpha-D-Ribose 1-phosphate (R01876, EC 2.4.2.2). Catalysed by pyrimidine-nucleoside phosphorylase: pdp (CROST_026880).
* 4-Hydroxy-3-polyprenylbenzoate <=> 2-Polyprenylphenol. 2-Polyprenylphenol + CO2 <=> 4-Hydroxy-3-polyprenylbenzoate (R04985, EC 4.1.1.98). Catalysed by flavin prenyltransferase: ubiX.
* N-Acetyl-L-2-amino-6-oxopimelate <=> N6-Acetyl-LL-2,6-diaminoheptanedioate. N6-Acetyl-LL-2,6-diaminoheptanedioate + 2-Oxoglutarate <=> N-Acetyl-L-2-amino-6-oxopimelate + L-Glutamate (R04467, EC 2.6.1.-). Catalysed by aminotransferase: dapX_1 (CROST_006630).
* D-Xylulose <=> D-Xylulose 5-phosphate. ATP + D-Xylulose <=> ADP + D-Xylulose 5-phosphate (R01639, EC 2.7.1.17). Catalysed by xylulokinase: xylB_1 (CROST_008090).
* (3S)-3-Hydroxyadipyl-CoA <=> 3-Oxoadipyl-CoA. (3S)-3-Hydroxyadipyl-CoA + NAD+ <=> 3-Oxoadipyl-CoA + NADH + H+ (R06941, EC 1.1.1.157). Catalysed by 3-hydroxybutyryl-CoA dehydrogenase: hbd (CROST_034960), mmgB (CROST_036560).
* (Z)-But-2-ene-1,2,3-tricarboxylate <=> (2S,3R)-3-Hydroxybutane-1,2,3-tricarboxylate. (2S,3R)-3-Hydroxybutane-1,2,3-tricarboxylate <=> (Z)-But-2-ene-1,2,3-tricarboxylate + H2O (R04425, EC 4.2.1.99). Catalysed by aconitate hydratase A / 2-methylisocitrate dehydratase: leuC.
* L-Leucine <=> 4-Methyl-2-oxopentanoate. L-Leucine + 2-Oxoglutarate <=> 4-Methyl-2-oxopentanoate + L-Glutamate (R01090, EC 2.6.1.42). Catalysed by branched-chain amino acid aminotransferase: ilvE, dat_2.
* Oxaloacetate <=> L-Aspartate. L-Aspartate + 2-Oxoglutarate <=> Oxaloacetate + L-Glutamate (R00355, EC 2.6.1.1). Catalysed by aspartate aminotransferase: CROST_015440, CROST_024150; aspartate aminotransferase: aspC.
* Anthraniloyl-CoA <=> 2-Methylquinolin-4-ol. Anthraniloyl-CoA + 2 Malonyl-CoA <=> 2-Methylquinolin-4-ol + 3 CO2 + 3 CoA (R12049, EC 2.3.1.-). Catalysed by acyl carrier protein: acpP_1 (CROST_012120), acpP_3 (CROST_023240), CROST_042530, acpP_5 (CROST_044780).
* Indoleglycerol phosphate <=> Indole. Indoleglycerol phosphate <=> Indole + D-Glyceraldehyde 3-phosphate (R02340, EC 4.2.1.20). Catalysed by tryptophan synthase alpha chain: trpA; tryptophan synthase beta chain: trpB.
* Nitrogen <=> Ammonia. 16 ATP + Nitrogen + 8 Reduced ferredoxin + 8 H+ + 16 H2O <=> 16 Orthophosphate + 16 ADP + 8 Oxidized ferredoxin + 2 Ammonia + Hydrogen (R05185, EC 1.18.6.1). Catalysed by nitrogenase molybdenum-iron protein alpha chain: nifD_1 (CROST_005360); nitrogenase iron protein NifH: nifH1 (CROST_005350); nitrogenase molybdenum-iron protein beta chain: nifK (CROST_005370).
* 2,3,4,5-Tetrahydrodipicolinate <=> LL-2,6-Diaminoheptanedioate. LL-2,6-Diaminoheptanedioate + 2-Oxoglutarate <=> 2,3,4,5-Tetrahydrodipicolinate + L-Glutamate + H2O (R07613, EC 2.6.1.83). Catalysed by LL-diaminopimelate aminotransferase: dapL_1 (CROST_022920).
* D-Glyceraldehyde 3-phosphate <=> 3-Phospho-D-glycerate. D-Glyceraldehyde 3-phosphate + NADP+ + H2O <=> 3-Phospho-D-glycerate + NADPH + H+ (R01058, EC 1.2.1.9). Catalysed by glyceraldehyde-3-phosphate dehydrogenase (NADP+): gapN (CROST_000730).
* Cadaverine <=> 5-Aminopentanal. Cadaverine + 2-Oxoglutarate <=> 5-Aminopentanal + L-Glutamate (R12214, EC 2.6.1.82). Catalysed by putrescine aminotransferase: patA_2 (CROST_028460).
* Thiamin monophosphate <=> Thiamine. Thiamin monophosphate + H2O <=> Thiamine + Orthophosphate (R02135, EC 3.1.3.100). Catalysed by ribosome biogenesis GTPase / thiamine phosphate phosphatase: rsgA (CROST_023060).
* Thiamine <=> Thiamin diphosphate. ATP + Thiamine <=> AMP + Thiamin diphosphate (R00619, EC 2.7.6.2). Catalysed by thiamine pyrophosphokinase: thiN (CROST_023080).
* 3-Ureidopropionate <=> beta-Alanine. 3-Ureidopropionate + H2O <=> beta-Alanine + CO2 + Ammonia (R00905, EC 3.5.1.6). Catalysed by beta-ureidopropionase / N-carbamoyl-L-amino-acid hydrolase: amaB (CROST_040300).
* (R)-3-Ureidoisobutyrate <=> (R)-3-Amino-2-methylpropanoate. (R)-3-Ureidoisobutyrate + H2O <=> (R)-3-Amino-2-methylpropanoate + CO2 + Ammonia (R04666, EC 3.5.1.6). Catalysed by beta-ureidopropionase / N-carbamoyl-L-amino-acid hydrolase: amaB.
* (Gal)1 (GlcNAc)2 (S)1 <=> (Gal)1 (GlcNAc)1 (S)1. G13074 + H2O <=> G01391 + N-Acetyl-D-glucosamine (R07809, EC 3.2.1.52). Catalysed by hexosaminidase: CROST_045400.
* (Gal)1 (GlcNAc)2 (S)2 <=> (Gal)1 (GlcNAc)1 (S)1. G13073 + H2O <=> G01391 + N-Acetyl-D-glucosamine 6-sulfate (R07810, EC 3.2.1.52). Catalysed by hexosaminidase: CROST_045400.
* 7,8-Dihydroneopterin 3'-triphosphate <=> 6-Pyruvoyltetrahydropterin. 7,8-Dihydroneopterin 3'-triphosphate <=> 6-Pyruvoyltetrahydropterin + Triphosphate (R04286, EC 4.2.3.12). Catalysed by 6-pyruvoyltetrahydropterin/6-carboxytetrahydropterin synthase: CROST_000370.
* Ammonia <=> L-Glutamine. ATP + L-Glutamate + Ammonia <=> ADP + Orthophosphate + L-Glutamine (R00253, EC 6.3.1.2). Catalysed by glutamine synthetase: glnA (CROST_034140).
* 2,4-Bis(acetamido)-2,4,6-trideoxy-beta-L-altropyranose <=> Pseudaminic acid. 2,4-Bis(acetamido)-2,4,6-trideoxy-beta-L-altropyranose + Phosphoenolpyruvate + H2O <=> Pseudaminic acid + Orthophosphate (R09841, EC 2.5.1.97). Catalysed by pseudaminic acid synthase: pseI (CROST_020420).
* (2R)-O-Phospho-3-sulfolactate <=> (2R)-3-Sulfolactate. (2R)-O-Phospho-3-sulfolactate + H2O <=> (2R)-3-Sulfolactate + Orthophosphate (R05789, EC 3.1.3.71). Catalysed by 2-phosphosulfolactate phosphatase: comB (CROST_041170).
* L-Arginine <=> L-Ornithine + Urea. L-Arginine + H2O <=> L-Ornithine + Urea (R00551, EC 3.5.3.1). Catalysed by arginase: rocF (CROST_016170).
* Sedoheptulose 7-phosphate <=> D-glycero-beta-D-manno-Heptose 7-phosphate (R05645, EC 5.3.1.28). Catalysed by D-sedoheptulose 7-phosphate isomerase: gmhA.
* D-glycero-beta-D-manno-Heptose 1,7-bisphosphate <=> D-glycero-beta-D-manno-Heptose 1-phosphate. D-glycero-beta-D-manno-Heptose 1,7-bisphosphate + H2O <=> D-glycero-beta-D-manno-Heptose 1-phosphate + Orthophosphate (R05647, EC 3.1.3.82). Catalysed by D-glycero-D-manno-heptose 1,7-bisphosphate phosphatase: gmhB.
* Propanoyl-CoA <=> Propenoyl-CoA. Electron-transferring flavoprotein + Propanoyl-CoA <=> Reduced electron-transferring flavoprotein + Propenoyl-CoA (R04432, EC 1.3.8.1). Catalysed by butyryl-CoA dehydrogenase: bcd_1, bcd_2.
* O-Phospho-L-homoserine <=> L-Threonine. O-Phospho-L-homoserine + H2O <=> L-Threonine + Orthophosphate (R01466, EC 4.2.3.1). Catalysed by threonine synthase: thrC (CROST_015420).
* Acetoacetate <=> Acetone. Acetoacetate <=> Acetone + CO2 (R01366, EC 4.1.1.4). Catalysed by acetoacetate decarboxylase: adc (CROST_023590).
* L-Serine <=> Pyruvate. L-Serine <=> Pyruvate + Ammonia (R00220, EC 4.3.1.17). Catalysed by L-serine dehydratase: sdhB (CROST_011360), sdhA (CROST_011370).
* 8-Amino-7-(carboxyamino)nonanoate <=> Dethiobiotin. 8-Amino-7-(carboxyamino)nonanoate + ATP <=> Dethiobiotin + ADP + Orthophosphate (R12934, EC 6.3.3.3). Catalysed by dethiobiotin synthetase: bioD1.
* L-Glutamate + L-Cysteine <=> gamma-L-Glutamyl-L-cysteine. ATP + L-Glutamate + L-Cysteine <=> ADP + Orthophosphate + gamma-L-Glutamyl-L-cysteine (R00894, EC 6.3.2.2). Catalysed by glutamate---cysteine ligase: gshA (CROST_027040).
* UDP-N-acetyl-alpha-D-glucosamine <=> UDP-N-acetyl-2-amino-2-deoxy-D-glucuronate. UDP-N-acetyl-alpha-D-glucosamine + 2 NAD+ + H2O <=> UDP-N-acetyl-2-amino-2-deoxy-D-glucuronate + 2 NADH + 2 H+ (R00421, EC 1.1.1.136). Catalysed by UDP-N-acetyl-D-glucosamine dehydrogenase: wbpA (CROST_042200).
* Decaprenol phosphate + UDP-N-acetyl-D-glucosamine <=> GlcNAc-pyrophosphoryldecaprenol. UDP-N-acetyl-D-glucosamine + Decaprenol phosphate <=> UMP + GlcNAc-pyrophosphoryldecaprenol (R12075, EC 2.7.8.35). Catalysed by UDP-GlcNAc:undecaprenyl-phosphate/decaprenyl-phosphate GlcNAc-1-phosphate transferase: tagO (CROST_037360).
* Sulfate <=> Adenylyl sulfate. ATP + Sulfate <=> Diphosphate + Adenylyl sulfate (R00529, EC 2.7.7.4). Catalysed by sulfate adenylyltransferase subunit 1: cysNC (CROST_003080); sulfate adenylyltransferase subunit 2: cysD (CROST_003070).
* Adenylyl sulfate <=> 3'-Phosphoadenylyl sulfate. ATP + Adenylyl sulfate <=> ADP + 3'-Phosphoadenylyl sulfate (R00509, EC 2.7.1.25). Catalysed by adenylylsulfate kinase: cysC (CROST_003010).
* Sulfite <=> Hydrogen sulfide. Hydrogen sulfide + 3 NADP+ + 3 H2O <=> Sulfite + 3 NADPH + 3 H+ (R00858, EC 1.8.1.2). Catalysed by anaerobic sulfite reductase subunit C: asrC (CROST_027280); anaerobic sulfite reductase subunit A: asrA (CROST_027300); anaerobic sulfite reductase subunit B: asrB (CROST_027290).
* 2-Oxo-2,3-dihydrofuran-5-acetate <=> 3-Oxoadipate. 2-Oxo-2,3-dihydrofuran-5-acetate + H2O <=> 3-Oxoadipate (R02991, EC 3.1.1.24). Catalysed by 3-oxoadipate enol-lactonase: mhpC (CROST_021600).
* Adenylyl sulfate <=> Sulfite. AMP + Sulfite + FAD <=> Adenylyl sulfate + FADH2 (R08553, EC 1.8.99.2). Catalysed by adenylylsulfate reductase, subunit A: aprA (CROST_003020); adenylylsulfate reductase, subunit B: CROST_003030.
* 1-Acyl-sn-glycerol 3-phosphate <=> Phosphatidate. Phosphatidate + CoA <=> 1-Acyl-sn-glycerol 3-phosphate + Acyl-CoA (R02241, EC 2.3.1.51). Catalysed by 1-acyl-sn-glycerol-3-phosphate acyltransferase: CROST_011510, CROST_015110.
* (S)-1-Pyrroline-5-carboxylate <=> L-Proline. L-Proline + NAD+ <=> (S)-1-Pyrroline-5-carboxylate + NADH + H+ (R01248, EC 1.5.1.2). Catalysed by pyrroline-5-carboxylate reductase: proC.
* dTDP-4-amino-4,6-dideoxy-D-glucose <=> dTDP-4-acetamido-4,6-dideoxy-D-glucose. Acetyl-CoA + dTDP-4-amino-4,6-dideoxy-D-glucose <=> CoA + dTDP-4-acetamido-4,6-dideoxy-D-glucose (R10174, EC 2.3.1.209). Catalysed by dTDP-4-amino-4,6-dideoxy-D-glucose acyltransferase: vioB (CROST_029720).
* 3-Phospho-D-glycerate <=> 3-Phosphonooxypyruvate. 3-Phospho-D-glycerate + NAD+ <=> 3-Phosphonooxypyruvate + NADH + H+ (R01513, EC 1.1.1.95). Catalysed by D-3-phosphoglycerate dehydrogenase / 2-oxoglutarate reductase: CROST_002180.
* 4-Aminobutanoate <=> Succinate semialdehyde. 4-Aminobutanoate + 2-Oxoglutarate <=> Succinate semialdehyde + L-Glutamate (R01648, EC 2.6.1.19). Catalysed by 4-aminobutyrate aminotransferase: gabT_1 (CROST_006440); 4-aminobutyrate aminotransferase / (S)-3-amino-2-methylpropionate transaminase / 5-aminovalerate transaminase: gabT_2.
* alpha-D-Glucose 6-phosphate <=> D-Glucose 1-phosphate. D-Glucose 1-phosphate <=> alpha-D-Glucose 6-phosphate (R00959, EC 5.4.2.2). Catalysed by phosphoglucomutase: pgcA.
* Pectin <=> Pectate. Pectin + n H2O <=> n Methanol + Pectate (R02362, EC 3.1.1.11). Catalysed by pectinesterase: CROST_008120, pemA_1 (CROST_031500), pemA_2 (CROST_031510), pemA_3 (CROST_031540).
* L-Ornithine <=> D-Ornithine (R00672, EC 5.1.1.10). Catalysed by amino-acid racemase: ygeA.
* L-Arogenate <=> L-Phenylalanine. L-Arogenate <=> L-Phenylalanine + H2O + CO2 (R00691, EC 4.2.1.51). Catalysed by prephenate dehydratase: pheA.
* N-Acetyl-D-glucosamine <=> N-Acetyl-D-glucosamine 6-phosphate. ATP + N-Acetyl-D-glucosamine <=> ADP + N-Acetyl-D-glucosamine 6-phosphate (R01201, EC 2.7.1.59). Catalysed by N-acetylmuramate/N-acetylglucosamine kinase: murK (CROST_004220).
* Betaine aldehyde <=> Betaine. Betaine aldehyde + NAD+ + H2O <=> Betaine + NADH + 2 H+ (R02565, EC 1.2.1.8). Catalysed by betaine-aldehyde dehydrogenase: gbsA (CROST_028510).
* Betaine aldehyde <=> Betaine. Betaine aldehyde + NADP+ + H2O <=> Betaine + NADPH + 2 H+ (R02566, EC 1.2.1.8). Catalysed by betaine-aldehyde dehydrogenase: gbsA.
* Nitrite <=> Ammonia. Ammonia + 2 H2O + 6 Oxidized ferredoxin <=> Nitrite + 6 Reduced ferredoxin + 6 H+ (R00790, EC 1.7.7.1). Catalysed by ferredoxin-nitrite reductase: sir (CROST_002920).
* UDP-N-acetyl-alpha-D-glucosamine <=> UDP-N-acetyl-D-mannosamine (R00420, EC 5.1.3.14). Catalysed by UDP-N-acetylglucosamine 2-epimerase (non-hydrolysing): mnaA (CROST_037350).
* UDP-alpha-D-galactose <=> UDP-alpha-D-galactofuranose (R00505, EC 5.4.99.9). Catalysed by UDP-galactopyranose mutase: rfbD (CROST_020760), glf (CROST_039260).
* Hexadecanoic acid <=> Palmitoyl-CoA. ATP + Hexadecanoic acid + CoA <=> AMP + Palmitoyl-CoA + Diphosphate (R01280, EC 6.2.1.3). Catalysed by long-chain-fatty-acid---CoA ligase: menE_3 (CROST_042410).
* D-Ribose 5-phosphate <=> 5-Phospho-alpha-D-ribose 1-diphosphate. ATP + D-Ribose 5-phosphate <=> AMP + 5-Phospho-alpha-D-ribose 1-diphosphate (R01049, EC 2.7.6.1). Catalysed by ribose-phosphate pyrophosphokinase: prs_1 (CROST_013640), prs_2 (CROST_041060).
* D-Ribose 5-phosphate + D-Glyceraldehyde 3-phosphate + L-Glutamine <=> Pyridoxal phosphate. D-Ribose 5-phosphate + D-Glyceraldehyde 3-phosphate + L-Glutamine <=> Pyridoxal phosphate + L-Glutamate + 3 H2O + Orthophosphate (R10089, EC 4.3.3.6). Catalysed by pyridoxal 5'-phosphate synthase pdxS subunit: pdxS (CROST_010720); pyridoxal 5'-phosphate synthase pdxT subunit: pdxT (CROST_010730).
* Malonyl-[acyl-carrier protein] + Hexadecanoyl-[acp] <=> 3-Oxostearoyl-[acp]. Hexadecanoyl-[acp] + Malonyl-[acyl-carrier protein] <=> 3-Oxostearoyl-[acp] + Acyl-carrier protein + CO2 (R07762, EC 2.3.1.179). Catalysed by 3-oxoacyl-[acyl-carrier-protein] synthase II: CROST_012180, fabF_1, fabF_2, fabF_3, fabF_4, fabF_5.
* 3-Oxostearoyl-[acp] <=> (3R)-3-Hydroxyoctadecanoyl-[acyl-carrier protein]. 3-Oxostearoyl-[acp] + NADPH + H+ <=> (3R)-3-Hydroxyoctadecanoyl-[acyl-carrier protein] + NADP+ (R07763, EC 1.1.1.100). Catalysed by 3-oxoacyl-[acyl-carrier protein] reductase: fabG_1, fabG_2, fabG_3, fabG_4, fabG_5, fabG_6.
* (3R)-3-Hydroxyoctadecanoyl-[acyl-carrier protein] <=> (2E)-Octadecenoyl-[acp]. (3R)-3-Hydroxyoctadecanoyl-[acyl-carrier protein] <=> (2E)-Octadecenoyl-[acp] + H2O (R07764, EC 2.3.1.-, 4.2.1.-). Catalysed by 3-hydroxyacyl-[acyl-carrier-protein] dehydratase: fabZ_1, fabZ_2.
* (2E)-Octadecenoyl-[acp] <=> Octadecanoyl-[acyl-carrier protein]. (2E)-Octadecenoyl-[acp] + NADH + H+ <=> Octadecanoyl-[acyl-carrier protein] + NAD+ (R07765, EC 1.3.1.9). Catalysed by enoyl-[acyl-carrier protein] reductase II: CROST_044770.
* Retinol <=> Retinal. Retinol + NAD+ <=> Retinal + NADH + H+ (R02124, EC 1.1.1.1). Catalysed by S-(hydroxymethyl)glutathione dehydrogenase / alcohol dehydrogenase: adh_2 (CROST_043090).
* CoA <=> Acyl-carrier protein. CoA + Apo-[acyl-carrier protein] <=> Adenosine 3',5'-bisphosphate + Acyl-carrier protein (R01625, EC 2.7.8.7, 2.7.8.-). Catalysed by holo-[acyl-carrier protein] synthase: acpS (CROST_008520); 4'-phosphopantetheinyl transferase: sfp_1 (CROST_012200), sfp_2 (CROST_018910).
* Butanoyl-CoA <=> Acetoacetyl-CoA. Butanoyl-CoA + Acetoacetate <=> Butanoic acid + Acetoacetyl-CoA (R01365, EC 2.8.3.9). Catalysed by acetate CoA/acetoacetate CoA-transferase alpha subunit: ctfA (CROST_023570); acetate CoA/acetoacetate CoA-transferase beta subunit: ctfB (CROST_023580).
* Acetoacetyl-CoA <=> Acetoacetate. Acetoacetyl-CoA + Acetate <=> Acetoacetate + Acetyl-CoA (R01359, EC 2.8.3.8). Catalysed by acetate CoA/acetoacetate CoA-transferase alpha subunit: ctfA; acetate CoA/acetoacetate CoA-transferase beta subunit: ctfB.
* Acetoacetyl-CoA <=> (S)-3-Hydroxybutanoyl-CoA. (S)-3-Hydroxybutanoyl-CoA + NADP+ <=> Acetoacetyl-CoA + NADPH + H+ (R01976, EC 1.1.1.157). Catalysed by 3-hydroxybutyryl-CoA dehydrogenase: hbd, mmgB.
* 3-Oxopropanoate <=> beta-Alanine. beta-Alanine + 2-Oxoglutarate <=> 3-Oxopropanoate + L-Glutamate (R00908, EC 2.6.1.19). Catalysed by 4-aminobutyrate aminotransferase: gabT_1; 4-aminobutyrate aminotransferase / (S)-3-amino-2-methylpropionate transaminase / 5-aminovalerate transaminase: gabT_2.
* Propanoyl-CoA <=> Propanoyl phosphate. Propanoyl-CoA + Orthophosphate <=> Propanoyl phosphate + CoA (R00921, EC 2.3.1.8). Catalysed by phosphate acetyltransferase: pta_1.
* Fumarate <=> L-Aspartate. L-Aspartate <=> Fumarate + Ammonia (R00490, EC 4.3.1.1). Catalysed by aspartate ammonia-lyase: aspA_1 (CROST_005540), aspA_2 (CROST_026040).
* L-Glutamate <=> L-Glutamine. L-Glutamine + H2O <=> L-Glutamate + Ammonia (R00256, EC 6.3.5.5). Catalysed by carbamoyl-phosphate synthase large subunit: carB_1, carB_2; carbamoyl-phosphate synthase small subunit: carA.
* L-Glutamate <=> D-Glutamate (R00260, EC 5.1.1.3). Catalysed by glutamate racemase: yrpC (CROST_041500).
* 2-Oxoglutarate <=> L-Glutamate. 2 L-Glutamate + NADP+ <=> L-Glutamine + 2-Oxoglutarate + NADPH + H+ (R00114, EC 1.4.1.13). Catalysed by glutamate synthase (NADPH) large chain: gltB; glutamate synthase (NADPH) small chain: gltD_1, gltD_2.
* (4R)-4-Hydroxy-2-oxoglutarate <=> L-erythro-4-Hydroxyglutamate. L-erythro-4-Hydroxyglutamate + 2-Oxoglutarate <=> (4R)-4-Hydroxy-2-oxoglutarate + L-Glutamate (R05052, EC 2.6.1.1). Catalysed by aspartate aminotransferase: CROST_015440, CROST_024150; aspartate aminotransferase: aspC.
* (4R)-4-Hydroxy-2-oxoglutarate <=> L-erythro-4-Hydroxyglutamate. D-Aspartate + (4R)-4-Hydroxy-2-oxoglutarate <=> Oxaloacetate + L-erythro-4-Hydroxyglutamate (R05053, EC 2.6.1.21). Catalysed by D-alanine transaminase: dat_1 (CROST_013390).
* Pyridoxine <=> Pyridoxine phosphate. ATP + Pyridoxine <=> ADP + Pyridoxine phosphate (R01909, EC 2.7.1.35). Catalysed by pyridoxine kinase: pdxY (CROST_026300).
* Glycine <=> L-Threonine. L-Threonine <=> Glycine + Acetaldehyde (R00751, EC 4.1.2.48). Catalysed by threonine aldolase: ltaE (CROST_043300).
* L-Threonine <=> L-2-Amino-3-oxobutanoic acid. L-Threonine + NAD+ <=> L-2-Amino-3-oxobutanoic acid + NADH + H+ (R01465, EC 1.1.1.103). Catalysed by threonine 3-dehydrogenase: iolM (CROST_036620).
* Ammonia <=> Hydroxylamine. Ammonia + NAD+ + H2O <=> Hydroxylamine + NADH + H+ (R00143, EC 1.7.99.1). Catalysed by hydroxylamine reductase: hcp_1 (CROST_035840), hcp_2 (CROST_043350).
* (S)-Lactate <=> (R)-Lactate (R01450, EC 5.1.2.1). Catalysed by lactate racemase: larA_1 (CROST_013110), larA_2 (CROST_046200).
* Acetyl phosphate <=> Acetate. Acetyl phosphate + H2O <=> Acetate + Orthophosphate (R00317, EC 3.6.1.7). Catalysed by acylphosphatase: acyP (CROST_036870).
* Pyruvate <=> Acetyl-CoA. Acetyl-CoA + Formate <=> CoA + Pyruvate (R00212, EC 2.3.1.54). Catalysed by formate C-acetyltransferase: pflB (CROST_015240).
* Pyruvate <=> (S)-Lactate. (S)-Lactate + NAD+ <=> Pyruvate + NADH + H+ (R00703, EC 1.1.1.27). Catalysed by L-lactate dehydrogenase: ldh_1 (CROST_005470), ldh_2 (CROST_044520).
* Pyruvate <=> L-Cysteine. L-Cysteine + H2O <=> Hydrogen sulfide + Pyruvate + Ammonia (R00782, EC 4.4.1.13). Catalysed by cysteine-S-conjugate beta-lyase: metC, mccB_2; cysteine-S-conjugate beta-lyase: patB_1, patB_2.
* L-Cystine <=> Thiocysteine. L-Cystine + H2O <=> Pyruvate + Ammonia + Thiocysteine (R02408, EC 4.4.1.13). Catalysed by cysteine-S-conjugate beta-lyase: metC, mccB_2; cysteine-S-conjugate beta-lyase: patB_1, patB_2.
* L-Cysteate <=> 3-Sulfopyruvate. L-Cysteate + 2-Oxoglutarate <=> 3-Sulfopyruvate + L-Glutamate (R02433, EC 2.6.1.1). Catalysed by aspartate aminotransferase: CROST_015440, CROST_024150; aspartate aminotransferase: aspC.
* Pyruvate <=> D-Alanine. D-Alanine + 2-Oxoglutarate <=> Pyruvate + D-Glutamate (R01148, EC 2.6.1.21). Catalysed by D-alanine transaminase: dat_1.
* D-Alanine <=> D-Alanyl-D-alanine. ATP + 2 D-Alanine <=> ADP + Orthophosphate + D-Alanyl-D-alanine (R01150, EC 6.3.2.4). Catalysed by D-alanine-D-alanine ligase: ddl (CROST_037550).
* Pyruvate <=> D-Alanine. D-Amino acid + Pyruvate <=> 2-Oxo acid + D-Alanine (R01344, EC 2.6.1.21). Catalysed by D-alanine transaminase: dat_1.
* L-Cysteine <=> D-Cysteine (R00903, EC 5.1.1.10). Catalysed by amino-acid racemase: ygeA.
* 3-Sulfinylpyruvate <=> 3-Sulfino-L-alanine. 3-Sulfino-L-alanine + 2-Oxoglutarate <=> 3-Sulfinylpyruvate + L-Glutamate (R02619, EC 2.6.1.1). Catalysed by aspartate aminotransferase: CROST_015440, CROST_024150; aspartate aminotransferase: aspC.
* L-Cysteine + [Enzyme]-cysteine <=> [Enzyme]-S-sulfanylcysteine. [Enzyme]-cysteine + L-Cysteine <=> [Enzyme]-S-sulfanylcysteine + L-Alanine (R07460, EC 2.8.1.7). Catalysed by cysteine desulfurase: iscS_1 (CROST_009760), iscS_2 (CROST_019960).
* Pyruvate <=> (R)-Lactate. (R)-Lactate + 2 NAD+ + 2 Reduced ferredoxin <=> Pyruvate + 2 NADH + 2 Oxidized ferredoxin (R13049, EC 1.1.1.436). Catalysed by lactate dehydrogenase (NAD+,ferredoxin) subunit LctD: CROST_032090, CROST_034820; lactate dehydrogenase (NAD+,ferredoxin) subunit LctC: carE_1 (CROST_032100); lactate dehydrogenase (NAD+,ferredoxin) subunit LctB: carD_1 (CROST_032110).
* Pyruvate <=> (S)-Lactate. (S)-Lactate + 2 NAD+ + 2 Reduced ferredoxin <=> Pyruvate + 2 NADH + 2 Oxidized ferredoxin (R13050, EC 1.1.1.436). Catalysed by lactate dehydrogenase (NAD+,ferredoxin) subunit LctD: CROST_032090, CROST_034820; lactate dehydrogenase (NAD+,ferredoxin) subunit LctC: carE_1; lactate dehydrogenase (NAD+,ferredoxin) subunit LctB: carD_1.
* Mercaptopyruvate <=> L-Cysteine. L-Cysteine + 2-Oxoglutarate <=> Mercaptopyruvate + Glutamate (R00896, EC 2.6.1.1). Catalysed by aspartate aminotransferase: CROST_015440, CROST_024150; aspartate aminotransferase: aspC.
* Phosphoenolpyruvate <=> Pyruvate. Nucleoside triphosphate + Pyruvate <=> NDP + Phosphoenolpyruvate (R02320, EC 2.7.1.40). Catalysed by pyruvate kinase: pyk_1, pyk_2.
* Oxaloacetate <=> L-Aspartate. L-Aspartate + H2O + Oxygen <=> Oxaloacetate + Ammonia + Hydrogen peroxide (R00357, EC 1.4.3.16). Catalysed by L-aspartate oxidase: nadB.
* L-Threonine <=> L-Threonine O-3-phosphate. L-Threonine + ATP <=> L-Threonine O-3-phosphate + ADP (R06531, EC 2.7.1.177). Catalysed by L-threonine kinase: pduX (CROST_019380).
* L-Threonine O-3-phosphate <=> D-1-Aminopropan-2-ol O-phosphate. L-Threonine O-3-phosphate <=> D-1-Aminopropan-2-ol O-phosphate + CO2 (R06530, EC 4.1.1.81). Catalysed by threonine-phosphate decarboxylase: cobD_2 (CROST_019360).
* Glyoxylate <=> Glycolate. Glycolate + NAD+ <=> Glyoxylate + NADH + H+ (R00717, EC 1.1.1.29). Catalysed by glycerate dehydrogenase: hpr.
* L-Glutamine <=> D-Glutamine (R00579, EC 5.1.1.10). Catalysed by amino-acid racemase: ygeA.
* (S)-Malate <=> (S)-Lactate. (S)-Malate <=> (S)-Lactate + CO2 (R11074, EC 4.1.1.101). Catalysed by malolactic enzyme: mleS_1 (CROST_010950).
* 5'-Methylthioadenosine <=> 5'-S-Methyl-5'-thioinosine. 5'-Methylthioadenosine + H2O <=> 5'-S-Methyl-5'-thioinosine + Ammonia (R09660, EC 3.5.4.31). Catalysed by 5-methylthioadenosine/S-adenosylhomocysteine deaminase: mtaD (CROST_040310).
* 4-Hydroxybutanoic acid <=> Succinate semialdehyde. 4-Hydroxybutanoic acid + NAD+ <=> Succinate semialdehyde + NADH + H+ (R01644, EC 1.1.1.61). Catalysed by 4-hydroxybutyrate dehydrogenase: CROST_026690.
* 2-Methylpropanoyl-CoA <=> 2-Methylprop-2-enoyl-CoA. 2-Methylpropanoyl-CoA + Acceptor <=> 2-Methylprop-2-enoyl-CoA + Reduced acceptor (R02661, EC 1.3.8.1). Catalysed by butyryl-CoA dehydrogenase: bcd_1, bcd_2.
* (S)-Methylmalonate semialdehyde <=> L-3-Aminoisobutanoate. L-3-Aminoisobutanoate + 2-Oxoglutarate <=> (S)-Methylmalonate semialdehyde + L-Glutamate (R04188, EC 2.6.1.22). Catalysed by 4-aminobutyrate aminotransferase / (S)-3-amino-2-methylpropionate transaminase / 5-aminovalerate transaminase: gabT_2.
* D-Phenylalanine <=> Phenylpyruvate. D-Phenylalanine + 2-Oxoglutarate <=> Phenylpyruvate + D-Glutamate (R01582, EC 2.6.1.21). Catalysed by D-alanine transaminase: dat_1.
